KBase model GCF_000019745.1: Valine, leucine and isoleucine biosynthesis
Organism: Polynucleobacter necessarius STIR1
8 reactions and 6 genes.
The model file names no subsystems; reactions are grouped by the subsystem or pathway that their identifiers have in BiGG, VMH, KEGG or MetaCyc, so a group may be only a fragment of its pathway.

1. acetyl-CoA:3-methyl-2-oxobutanoate C-acetyltransferase (thioester-hydrolysing, carboxymethyl-forming), EC 2.3.3.13, 4.1.3.12
   H2O + Acetyl-CoA + 3-Methyl-2-oxobutanoate -> CoA + H+ + 2-Isopropylmalate  (cytosol)
   Genes: PNEC_RS03845

2. 2-Isopropylmalate hydro-lyase, EC 4.2.1.33
   2-Isopropylmalate <-> H2O + 2-Isopropylmaleate  (cytosol)
   Genes: PNEC_RS05015 or PNEC_RS05025 or (PNEC_RS05015 and PNEC_RS05025)

3. 3-Isopropylmalate hydro-lyase, EC 4.2.1.33
   3-Isopropylmalate <-> H2O + 2-Isopropylmaleate  (cytosol)
   Genes: PNEC_RS05015 or PNEC_RS05025 or (PNEC_RS05015 and PNEC_RS05025)

4. (S)-2-Aceto-2-hydroxybutanoate:NADP+ oxidoreductase (isomerizing), EC 1.1.1.86, 5.4.99.3
   2-Aceto-2-hydroxybutanoate <-> (R)-3-Hydroxy-3-methyl-2-oxopentanoate  (cytosol)
   Genes: PNEC_RS03830

5. (R)-2,3-Dihydroxy-3-methylpentanoate:NADP+ oxidoreductase (isomerizing), EC 1.1.1.86
   NADP + 2,3-Dihydroxy-3-methylvalerate <-> NADPH + H+ + (R)-3-Hydroxy-3-methyl-2-oxopentanoate  (cytosol)
   Genes: PNEC_RS03830

6. 3-Isopropylmalate:NAD+ oxidoreductase, EC 1.1.1.85
   NAD + 3-Isopropylmalate <-> NADH + H+ + 2-isopropyl-3-oxosuccinate  (cytosol)
   Genes: PNEC_RS05010

7. (R)-2,3-Dihydroxy-3-methylpentanoate hydro-lyase, EC 4.2.1.9
   2,3-Dihydroxy-3-methylvalerate -> H2O + 3MOP  (cytosol)
   Genes: PNEC_RS05525

8. (R)-2,3-Dihydroxy-3-methylbutanoate:NADP+ oxidoreductase (isomerizing), EC 1.1.1.86
   NADP + 2,3-Dihydroxy-isovalerate <-> NADPH + H+ + 2-Oxo-3-hydroxyisovalerate  (cytosol)
   Genes: PNEC_RS03830